One subsystem of AGORA 1.03 Arthrobacter castelli DSM 16402, a genome-scale metabolic model of Arthrobacter castelli DSM 16402: 17 reactions and 13 genes.

- cytosine + H2O + H+ → Ammonium + uracil in the cytosol. Cytosine Deaminase (EC 3.5.4.1), encoded by g.207043.CDS.2401.
- phosphate + Uridine ⇌ alpha-D-Ribose 1-phosphate + uracil in the cytosol. Pyrimidine-Nucleoside Phosphorylase (Uracil) (EC 2.4.2.2, 2.4.2.3), encoded by g.207043.CDS.1699.
- dCTP + 2 H2O → dUMP + Ammonium + Diphosphate in the cytosol. dCTP aminohydrolase (dUMP-forming), encoded by g.207043.CDS.1300.
- dUMP + H2O → Deoxyuridine + phosphate in the cytosol. 5-Nucleotidase (dUMP) (EC 3.1.3.5, 3.1.3.89), encoded by g.207043.CDS.1464.
- 5,6-dihydrouracil + H2O → N-carbamoyl-beta-alaninate + H+ in the cytosol. Dihydropyrimidinase (5, 6-Dihydrouracil) (EC 3.5.2.2), encoded by g.207043.CDS.2794 or g.207043.CDS.1076 or g.207043.CDS.4086 or g.207043.CDS.4155.
- N-carbamoyl-beta-alaninate + H2O + 2 H+ → beta-alanine + CO2 + Ammonium in the cytosol. B-Ureidopropionase (EC 3.5.1.6), encoded by g.207043.CDS.4239.
- 5,6-dihydrothymine + H2O → 3-Ureidoisobutyrate + H+ in the cytosol. Dihydropyrimidinase (Dihydrothymine) (EC 3.5.2.2), encoded by g.207043.CDS.2794 or g.207043.CDS.1076 or g.207043.CDS.4086 or g.207043.CDS.4155.
- 3-Ureidoisobutyrate + H2O + 2 H+ → D-3-Amino-isobutanoate + CO2 + Ammonium in the cytosol. Beta-Ureidopropionase (D-3-Amino-Isobutanoate Forming), encoded by g.207043.CDS.4239.
- dUTP + H2O → dUMP + H+ + Diphosphate in the cytosol. DUTP Diphosphatase (EC 3.6.1.-, 3.6.1.23, 3.6.1.9), encoded by g.207043.CDS.2781 or g.207043.CDS.402.
- 5-Methylcytosine + H2O + H+ → Ammonium + Thymine in the cytosol. 5-Methylcytosine aminohydrolase, encoded by g.207043.CDS.2401.
- phosphate + Thymidine ⇌ 2-Deoxy-D-ribose 1-phosphate + Thymine in the cytosol. Thymidine Phosphorylase (EC 2.4.2.2, 2.4.2.4), encoded by g.207043.CDS.1432.
- H2O + UMP → phosphate + Uridine in the cytosol. 5-Nucleotidase (UMP) (EC 3.1.3.5), encoded by g.207043.CDS.1464.
- dCMP + H2O → Deoxycytidine + phosphate in the cytosol. 5-Nucleotidase (dCMP) (EC 3.1.3.5, 3.1.3.89), encoded by g.207043.CDS.1464.
- Deoxycytidine + H2O + H+ → Deoxyuridine + Ammonium in the cytosol. Deoxycytidine Deaminase (EC 3.5.4.5), encoded by g.207043.CDS.1300 or g.207043.CDS.1684.
- CMP + H2O → Cytidine + phosphate in the cytosol. 5-Nucleotidase (CMP) (EC 3.1.3.5, 3.1.3.91), encoded by g.207043.CDS.1464.
- Cytidine + H2O + H+ → Ammonium + Uridine in the cytosol. Cytidine Deaminase (EC 3.5.4.5), encoded by g.207043.CDS.1300 or g.207043.CDS.1684.
- dTMP + H2O → phosphate + Thymidine in the cytosol. 5-Nucleotidase (dTMP) (EC 3.1.3.35, 3.1.3.5, 3.1.3.89), encoded by g.207043.CDS.1464.

Subsystem: Pyrimidine catabolism